EMBL GEMs Paenibacillus ihumii AT5: Citric Acid Cycle
Organism: Paenibacillus ihumii AT5
10 reactions and 13 genes.
The model file names no subsystems; reactions are grouped by the subsystem or pathway that their identifiers have in BiGG, VMH, KEGG or MetaCyc, so a group may be only a fragment of its pathway.

reaction | equation | compartment | EC | gene rule | PMID
Fumarase | Fumarate + H2O ⇌ L-Malate | cytosol | 4.2.1.2 | WP_055108801.1 | -
Malate dehydrogenase | L-Malate + NAD+ ⇌ H+ + NADH + Oxaloacetate | cytosol | 1.1.1.37 | WP_055108035.1 or WP_055108807.1 or WP_083484827.1 | -
Citrate synthase | Acetyl-CoA + H2O + Oxaloacetate → Citrate + CoA + H+ | cytosol | 2.3.3.3 | WP_055108809.1 | -
Aconitase | Citrate ⇌ Isocitrate | cytosol | 4.2.1.3 | WP_055106517.1 | -
Aconitase (half-reaction B, Isocitrate hydro-lyase) | Cis-Aconitate + H2O ⇌ Isocitrate | cytosol | 4.2.1.3 | WP_055106517.1 | -
Isocitrate dehydrogenase (NADP) | Isocitrate + NADP+ ⇌ 2-Oxoglutarate + CO2 + NADPH | cytosol | 1.1.1.42 | WP_055108808.1 | -
Aconitase (half-reaction A, Citrate hydro-lyase) | Citrate ⇌ Cis-Aconitate + H2O | cytosol | 4.2.1.3 | WP_055106517.1 | -
Malate dehydrogenase (ubiquinone 8 as acceptor) | L-Malate + Ubiquinone-8 → Oxaloacetate + Ubiquinol-8 | cytosol | - | WP_074048583.1 | -
Succinate dehydrogenase | FADH2 + Fumarate → FAD + Succinate | cytosol | 1.3.5.1 | WP_055105832.1 and WP_055105833.1 and WP_055105974.1 | -
Succinyl-CoA synthetase (ADP-forming) | ATP + CoA + Succinate ⇌ ADP + Phosphate + Succinyl-CoA | cytosol | 6.2.1.5 | WP_055108474.1 and WP_055108475.1 | -